One subsystem of Andres (Talon-Jost/SynCom), a genome-scale metabolic model of an organism or community that the file does not name: 60 reactions and 37 genes (part 1 of 2).

reaction | equation | compartment | EC | gene rule | PMID
2,5-dioxopentanoate:NADP+ 5-oxidoreductase | H2O + NADP + 2,5-Dioxopentanoate <-> 2 H+ + 2-Oxoglutarate + NADPH | cytosol | 1.2.1.26 | gnl_DSMZ_unitig_0_quiver_consensus_1266793_1265372 or gnl_DSMZ_unitig_0_quiver_consensus_1271596_1270181 or gnl_DSMZ_unitig_0_quiver_consensus_2336076_2337554 or gnl_DSMZ_unitig_0_quiver_consensus_240730_242166 or gnl_DSMZ_unitig_0_quiver_consensus_2675802_2677316 or gnl_DSMZ_unitig_0_quiver_consensus_3129301_3130752 or gnl_DSMZ_unitig_0_quiver_consensus_3474543_3475964 or gnl_DSMZ_unitig_0_quiver_consensus_3929091_3930542 or gnl_DSMZ_unitig_0_quiver_consensus_398703_397282 or gnl_DSMZ_unitig_0_quiver_consensus_4062040_4060589 or gnl_DSMZ_unitig_0_quiver_consensus_4098407_4096932 or gnl_DSMZ_unitig_0_quiver_consensus_4192410_4190968 or gnl_DSMZ_unitig_0_quiver_consensus_4339104_4340543 or gnl_DSMZ_unitig_0_quiver_consensus_4456530_4457885 or gnl_DSMZ_unitig_0_quiver_consensus_5575875_5574460 or gnl_DSMZ_unitig_0_quiver_consensus_5932850_5931411 or gnl_DSMZ_unitig_0_quiver_consensus_6231957_6233459 or gnl_DSMZ_unitig_0_quiver_consensus_6529508_6530965 or gnl_DSMZ_unitig_0_quiver_consensus_6630116_6631471 or gnl_DSMZ_unitig_0_quiver_consensus_6859512_6858040 or gnl_DSMZ_unitig_0_quiver_consensus_819159_820610 or gnl_DSMZ_unitig_0_quiver_consensus_839521_840966 | -
Formyl-CoA hydrolase | H2O + Formyl-CoA -> 2 H+ + CoA + Formate | cytosol | 3.1.2.10 | - | -
Acetaldehyde:NAD+ oxidoreductase | H2O + NAD + Acetaldehyde -> 2 H+ + NADH + Acetate | cytosol | 1.2.1.5 | gnl_DSMZ_unitig_0_quiver_consensus_1266793_1265372 or gnl_DSMZ_unitig_0_quiver_consensus_1271596_1270181 or gnl_DSMZ_unitig_0_quiver_consensus_2336076_2337554 or gnl_DSMZ_unitig_0_quiver_consensus_240730_242166 or gnl_DSMZ_unitig_0_quiver_consensus_2675802_2677316 or gnl_DSMZ_unitig_0_quiver_consensus_3129301_3130752 or gnl_DSMZ_unitig_0_quiver_consensus_3474489_3475952 or gnl_DSMZ_unitig_0_quiver_consensus_3929091_3930542 or gnl_DSMZ_unitig_0_quiver_consensus_398703_397282 or gnl_DSMZ_unitig_0_quiver_consensus_4062040_4060589 or gnl_DSMZ_unitig_0_quiver_consensus_4098407_4096932 or gnl_DSMZ_unitig_0_quiver_consensus_4192410_4190968 or gnl_DSMZ_unitig_0_quiver_consensus_4339104_4340543 or gnl_DSMZ_unitig_0_quiver_consensus_5575875_5574460 or gnl_DSMZ_unitig_0_quiver_consensus_5932850_5931411 or gnl_DSMZ_unitig_0_quiver_consensus_6231957_6233459 or gnl_DSMZ_unitig_0_quiver_consensus_6529508_6530965 or gnl_DSMZ_unitig_0_quiver_consensus_6630116_6631471 or gnl_DSMZ_unitig_0_quiver_consensus_6859512_6858040 | -
3-aminopropanal:NAD+ oxidoreductase | 2 H+ + NADH + beta-Alanine <-> H2O + NAD + 3-Aminopropanal | cytosol | 1.2.1.19, 1.5.1.35 | gnl_DSMZ_unitig_0_quiver_consensus_1266793_1265372 or gnl_DSMZ_unitig_0_quiver_consensus_1271596_1270181 or gnl_DSMZ_unitig_0_quiver_consensus_2336076_2337554 or gnl_DSMZ_unitig_0_quiver_consensus_240730_242166 or gnl_DSMZ_unitig_0_quiver_consensus_2675802_2677316 or gnl_DSMZ_unitig_0_quiver_consensus_3129301_3130752 or gnl_DSMZ_unitig_0_quiver_consensus_3474489_3475952 or gnl_DSMZ_unitig_0_quiver_consensus_3929091_3930542 or gnl_DSMZ_unitig_0_quiver_consensus_398703_397282 or gnl_DSMZ_unitig_0_quiver_consensus_4062040_4060589 or gnl_DSMZ_unitig_0_quiver_consensus_4098407_4096932 or gnl_DSMZ_unitig_0_quiver_consensus_4192410_4190968 or gnl_DSMZ_unitig_0_quiver_consensus_4339104_4340543 or gnl_DSMZ_unitig_0_quiver_consensus_5575875_5574460 or gnl_DSMZ_unitig_0_quiver_consensus_5932850_5931411 or gnl_DSMZ_unitig_0_quiver_consensus_6231957_6233459 or gnl_DSMZ_unitig_0_quiver_consensus_6529508_6530965 or gnl_DSMZ_unitig_0_quiver_consensus_6630116_6631471 or gnl_DSMZ_unitig_0_quiver_consensus_6859512_6858040 | -
Butanoate:CoA ligase (AMP-forming) | ATP + CoA + Butyrate -> PPi + H+ + AMP + Butyryl-CoA | cytosol | 6.2.1.3 | gnl_DSMZ_unitig_0_quiver_consensus_3200476_3202149 or gnl_DSMZ_unitig_0_quiver_consensus_4565180_4563591 or gnl_DSMZ_unitig_0_quiver_consensus_5015478_5013751 or gnl_DSMZ_unitig_0_quiver_consensus_5258049_5256388 or gnl_DSMZ_unitig_0_quiver_consensus_5260070_5258406 | -
Palmitate:CoA ligase (AMP-forming) | ATP + CoA + Palmitate -> PPi + H+ + AMP + Palmitoyl-CoA | cytosol | 6.2.1.3 | gnl_DSMZ_unitig_0_quiver_consensus_3200476_3202149 or gnl_DSMZ_unitig_0_quiver_consensus_4565180_4563591 or gnl_DSMZ_unitig_0_quiver_consensus_5015478_5013751 or gnl_DSMZ_unitig_0_quiver_consensus_5258049_5256388 or gnl_DSMZ_unitig_0_quiver_consensus_5260070_5258406 | -
N-Acylsphingosine amidohydrolase | H2O + Ceramide -> Carboxylic acid + Sphingoid | cytosol | 3.5.1.23 | gnl_DSMZ_unitig_0_quiver_consensus_3378022_3376079 | -
D-Glyceraldehyde:NAD+ oxidoreductase | H2O + NAD + D-Glyceraldehyde -> 2 H+ + NADH + Glycerate | cytosol | 1.2.1.3, 1.1.1.70 | gnl_DSMZ_unitig_0_quiver_consensus_1266793_1265372 or gnl_DSMZ_unitig_0_quiver_consensus_1271596_1270181 or gnl_DSMZ_unitig_0_quiver_consensus_2336076_2337554 or gnl_DSMZ_unitig_0_quiver_consensus_240730_242166 or gnl_DSMZ_unitig_0_quiver_consensus_2675802_2677316 or gnl_DSMZ_unitig_0_quiver_consensus_3129301_3130752 or gnl_DSMZ_unitig_0_quiver_consensus_3474543_3475964 or gnl_DSMZ_unitig_0_quiver_consensus_3929091_3930542 or gnl_DSMZ_unitig_0_quiver_consensus_398718_397255 or gnl_DSMZ_unitig_0_quiver_consensus_4062040_4060589 or gnl_DSMZ_unitig_0_quiver_consensus_4098407_4096932 or gnl_DSMZ_unitig_0_quiver_consensus_4192410_4190968 or gnl_DSMZ_unitig_0_quiver_consensus_4339104_4340543 or gnl_DSMZ_unitig_0_quiver_consensus_5575875_5574460 or gnl_DSMZ_unitig_0_quiver_consensus_6231957_6233459 or gnl_DSMZ_unitig_0_quiver_consensus_6529508_6530965 or gnl_DSMZ_unitig_0_quiver_consensus_6630116_6631471 or gnl_DSMZ_unitig_0_quiver_consensus_6859512_6858040 | -
4-Aminobutyraldehyde:NAD+ oxidoreductase | H2O + NADP + 4-Aminobutanal -> 2 H+ + NADPH + GABA | cytosol | 1.2.1.3, 1.1.1.70 | gnl_DSMZ_unitig_0_quiver_consensus_1266793_1265372 or gnl_DSMZ_unitig_0_quiver_consensus_1271596_1270181 or gnl_DSMZ_unitig_0_quiver_consensus_2336076_2337554 or gnl_DSMZ_unitig_0_quiver_consensus_240730_242166 or gnl_DSMZ_unitig_0_quiver_consensus_2675802_2677316 or gnl_DSMZ_unitig_0_quiver_consensus_3129301_3130752 or gnl_DSMZ_unitig_0_quiver_consensus_3474543_3475964 or gnl_DSMZ_unitig_0_quiver_consensus_3929091_3930542 or gnl_DSMZ_unitig_0_quiver_consensus_398718_397255 or gnl_DSMZ_unitig_0_quiver_consensus_4062040_4060589 or gnl_DSMZ_unitig_0_quiver_consensus_4098407_4096932 or gnl_DSMZ_unitig_0_quiver_consensus_4192410_4190968 or gnl_DSMZ_unitig_0_quiver_consensus_4339104_4340543 or gnl_DSMZ_unitig_0_quiver_consensus_5575875_5574460 or gnl_DSMZ_unitig_0_quiver_consensus_6231957_6233459 or gnl_DSMZ_unitig_0_quiver_consensus_6529508_6530965 or gnl_DSMZ_unitig_0_quiver_consensus_6630116_6631471 or gnl_DSMZ_unitig_0_quiver_consensus_6859512_6858040 | -
4-aminobutanal:NAD+ 1-oxidoreductase | H2O + NAD + 4-Aminobutanal -> 2 H+ + NADH + GABA | cytosol | 1.2.1.19, 1.5.1.35 | gnl_DSMZ_unitig_0_quiver_consensus_1266793_1265372 or gnl_DSMZ_unitig_0_quiver_consensus_1271596_1270181 or gnl_DSMZ_unitig_0_quiver_consensus_2336076_2337554 or gnl_DSMZ_unitig_0_quiver_consensus_240730_242166 or gnl_DSMZ_unitig_0_quiver_consensus_2675802_2677316 or gnl_DSMZ_unitig_0_quiver_consensus_3129301_3130752 or gnl_DSMZ_unitig_0_quiver_consensus_3474543_3475964 or gnl_DSMZ_unitig_0_quiver_consensus_3929091_3930542 or gnl_DSMZ_unitig_0_quiver_consensus_398718_397255 or gnl_DSMZ_unitig_0_quiver_consensus_4062040_4060589 or gnl_DSMZ_unitig_0_quiver_consensus_4098407_4096932 or gnl_DSMZ_unitig_0_quiver_consensus_4192410_4190968 or gnl_DSMZ_unitig_0_quiver_consensus_4339104_4340543 or gnl_DSMZ_unitig_0_quiver_consensus_5575875_5574460 or gnl_DSMZ_unitig_0_quiver_consensus_5932829_5931387 or gnl_DSMZ_unitig_0_quiver_consensus_6231957_6233459 or gnl_DSMZ_unitig_0_quiver_consensus_6529508_6530965 or gnl_DSMZ_unitig_0_quiver_consensus_6630116_6631471 or gnl_DSMZ_unitig_0_quiver_consensus_6859512_6858040 | -
Indole-3-acetaldehyde:NAD+ oxidoreductase | H2O + NAD + Indoleacetaldehyde <-> 2 H+ + NADH + Indoleacetate | cytosol | 1.2.1.3, 1.1.1.70 | gnl_DSMZ_unitig_0_quiver_consensus_1266793_1265372 or gnl_DSMZ_unitig_0_quiver_consensus_1271596_1270181 or gnl_DSMZ_unitig_0_quiver_consensus_2336076_2337554 or gnl_DSMZ_unitig_0_quiver_consensus_240730_242166 or gnl_DSMZ_unitig_0_quiver_consensus_2675802_2677316 or gnl_DSMZ_unitig_0_quiver_consensus_3129301_3130752 or gnl_DSMZ_unitig_0_quiver_consensus_3474543_3475964 or gnl_DSMZ_unitig_0_quiver_consensus_3929091_3930542 or gnl_DSMZ_unitig_0_quiver_consensus_398718_397255 or gnl_DSMZ_unitig_0_quiver_consensus_4062040_4060589 or gnl_DSMZ_unitig_0_quiver_consensus_4098407_4096932 or gnl_DSMZ_unitig_0_quiver_consensus_4192410_4190968 or gnl_DSMZ_unitig_0_quiver_consensus_4339104_4340543 or gnl_DSMZ_unitig_0_quiver_consensus_5575875_5574460 or gnl_DSMZ_unitig_0_quiver_consensus_6231957_6233459 or gnl_DSMZ_unitig_0_quiver_consensus_6529508_6530965 or gnl_DSMZ_unitig_0_quiver_consensus_6630116_6631471 or gnl_DSMZ_unitig_0_quiver_consensus_6859512_6858040 | -
2-Propyn-1-al:NAD+ oxidoreductase | H2O + NAD + 2-Propyn-1-al <-> 2 H+ + NADH + Propynoate | cytosol | 1.2.1.3, 1.1.1.70 | gnl_DSMZ_unitig_0_quiver_consensus_1266793_1265372 or gnl_DSMZ_unitig_0_quiver_consensus_1271596_1270181 or gnl_DSMZ_unitig_0_quiver_consensus_2336076_2337554 or gnl_DSMZ_unitig_0_quiver_consensus_240730_242166 or gnl_DSMZ_unitig_0_quiver_consensus_2675802_2677316 or gnl_DSMZ_unitig_0_quiver_consensus_3129301_3130752 or gnl_DSMZ_unitig_0_quiver_consensus_3474543_3475964 or gnl_DSMZ_unitig_0_quiver_consensus_3929091_3930542 or gnl_DSMZ_unitig_0_quiver_consensus_398718_397255 or gnl_DSMZ_unitig_0_quiver_consensus_4062040_4060589 or gnl_DSMZ_unitig_0_quiver_consensus_4098407_4096932 or gnl_DSMZ_unitig_0_quiver_consensus_4192410_4190968 or gnl_DSMZ_unitig_0_quiver_consensus_4339104_4340543 or gnl_DSMZ_unitig_0_quiver_consensus_5575875_5574460 or gnl_DSMZ_unitig_0_quiver_consensus_6231957_6233459 or gnl_DSMZ_unitig_0_quiver_consensus_6529508_6530965 or gnl_DSMZ_unitig_0_quiver_consensus_6630116_6631471 or gnl_DSMZ_unitig_0_quiver_consensus_6859512_6858040 | -
D-Glucuronolactone:NAD+ oxidoreductase | 2 H2O + NAD + Glucurone -> 3 H+ + NADH + D-Glucarate | cytosol | 1.2.1.3, 1.1.1.70 | gnl_DSMZ_unitig_0_quiver_consensus_1266793_1265372 or gnl_DSMZ_unitig_0_quiver_consensus_1271596_1270181 or gnl_DSMZ_unitig_0_quiver_consensus_2336076_2337554 or gnl_DSMZ_unitig_0_quiver_consensus_240730_242166 or gnl_DSMZ_unitig_0_quiver_consensus_2675802_2677316 or gnl_DSMZ_unitig_0_quiver_consensus_3129301_3130752 or gnl_DSMZ_unitig_0_quiver_consensus_3474543_3475964 or gnl_DSMZ_unitig_0_quiver_consensus_3929091_3930542 or gnl_DSMZ_unitig_0_quiver_consensus_398718_397255 or gnl_DSMZ_unitig_0_quiver_consensus_4062040_4060589 or gnl_DSMZ_unitig_0_quiver_consensus_4098407_4096932 or gnl_DSMZ_unitig_0_quiver_consensus_4192410_4190968 or gnl_DSMZ_unitig_0_quiver_consensus_4339104_4340543 or gnl_DSMZ_unitig_0_quiver_consensus_5575875_5574460 or gnl_DSMZ_unitig_0_quiver_consensus_6231957_6233459 or gnl_DSMZ_unitig_0_quiver_consensus_6529508_6530965 or gnl_DSMZ_unitig_0_quiver_consensus_6630116_6631471 or gnl_DSMZ_unitig_0_quiver_consensus_6859512_6858040 | -
4-Trimethylammoniobutanal:NAD+ 1-oxidoreductase | H2O + NAD + 4-Trimethylammoniobutanal <-> 2 H+ + NADH + gamma-butyrobetaine | cytosol | 1.2.1.47 | gnl_DSMZ_unitig_0_quiver_consensus_1266793_1265372 or gnl_DSMZ_unitig_0_quiver_consensus_1271599_1270178 or gnl_DSMZ_unitig_0_quiver_consensus_2336076_2337554 or gnl_DSMZ_unitig_0_quiver_consensus_240730_242166 or gnl_DSMZ_unitig_0_quiver_consensus_2675802_2677316 or gnl_DSMZ_unitig_0_quiver_consensus_3129301_3130752 or gnl_DSMZ_unitig_0_quiver_consensus_3474543_3475964 or gnl_DSMZ_unitig_0_quiver_consensus_3929091_3930542 or gnl_DSMZ_unitig_0_quiver_consensus_398703_397282 or gnl_DSMZ_unitig_0_quiver_consensus_4062040_4060589 or gnl_DSMZ_unitig_0_quiver_consensus_4098407_4096932 or gnl_DSMZ_unitig_0_quiver_consensus_4192410_4190968 or gnl_DSMZ_unitig_0_quiver_consensus_4339101_4340543 or gnl_DSMZ_unitig_0_quiver_consensus_4456539_4457882 or gnl_DSMZ_unitig_0_quiver_consensus_5575875_5574460 or gnl_DSMZ_unitig_0_quiver_consensus_5932829_5931387 or gnl_DSMZ_unitig_0_quiver_consensus_6231957_6233459 or gnl_DSMZ_unitig_0_quiver_consensus_6529508_6530965 or gnl_DSMZ_unitig_0_quiver_consensus_6630116_6631471 or gnl_DSMZ_unitig_0_quiver_consensus_6859512_6858040 or gnl_DSMZ_unitig_0_quiver_consensus_839521_840966 | -
3,4-Dihydroxyphenylacetaldehyde:NAD+ oxidoreductase | H2O + NAD + Protocatechuatealdehyde <-> 2 H+ + NADH + Homoprotocatechuate | cytosol | 1.2.1.5 | gnl_DSMZ_unitig_0_quiver_consensus_1266850_1265372 or gnl_DSMZ_unitig_0_quiver_consensus_1271596_1270181 or gnl_DSMZ_unitig_0_quiver_consensus_2336076_2337554 or gnl_DSMZ_unitig_0_quiver_consensus_240730_242166 or gnl_DSMZ_unitig_0_quiver_consensus_2675802_2677316 or gnl_DSMZ_unitig_0_quiver_consensus_3129301_3130752 or gnl_DSMZ_unitig_0_quiver_consensus_3474489_3475952 or gnl_DSMZ_unitig_0_quiver_consensus_3929091_3930542 or gnl_DSMZ_unitig_0_quiver_consensus_398703_397282 or gnl_DSMZ_unitig_0_quiver_consensus_4062040_4060589 or gnl_DSMZ_unitig_0_quiver_consensus_4098407_4096932 or gnl_DSMZ_unitig_0_quiver_consensus_4192410_4190962 or gnl_DSMZ_unitig_0_quiver_consensus_4339104_4340543 or gnl_DSMZ_unitig_0_quiver_consensus_5575875_5574460 or gnl_DSMZ_unitig_0_quiver_consensus_5932829_5931387 or gnl_DSMZ_unitig_0_quiver_consensus_6231957_6233459 or gnl_DSMZ_unitig_0_quiver_consensus_6529499_6530944 or gnl_DSMZ_unitig_0_quiver_consensus_6630116_6631471 or gnl_DSMZ_unitig_0_quiver_consensus_6859512_6858040 | -
(S)-Methylmalonate semialdehyde:NAD+ oxidoreductase | H2O + NAD + 3-Oxo-2-methylpropanoate <-> 2 H+ + NADH + Methylmalonate | cytosol | 1.2.1.3, 1.1.1.70 | gnl_DSMZ_unitig_0_quiver_consensus_1266793_1265372 or gnl_DSMZ_unitig_0_quiver_consensus_1271596_1270181 or gnl_DSMZ_unitig_0_quiver_consensus_2336076_2337554 or gnl_DSMZ_unitig_0_quiver_consensus_240730_242166 or gnl_DSMZ_unitig_0_quiver_consensus_2675802_2677316 or gnl_DSMZ_unitig_0_quiver_consensus_3129301_3130752 or gnl_DSMZ_unitig_0_quiver_consensus_3474543_3475964 or gnl_DSMZ_unitig_0_quiver_consensus_3929091_3930542 or gnl_DSMZ_unitig_0_quiver_consensus_398718_397255 or gnl_DSMZ_unitig_0_quiver_consensus_4062040_4060589 or gnl_DSMZ_unitig_0_quiver_consensus_4098407_4096932 or gnl_DSMZ_unitig_0_quiver_consensus_4192410_4190968 or gnl_DSMZ_unitig_0_quiver_consensus_4339104_4340543 or gnl_DSMZ_unitig_0_quiver_consensus_5575875_5574460 or gnl_DSMZ_unitig_0_quiver_consensus_6231957_6233459 or gnl_DSMZ_unitig_0_quiver_consensus_6529508_6530965 or gnl_DSMZ_unitig_0_quiver_consensus_6630116_6631471 or gnl_DSMZ_unitig_0_quiver_consensus_6859512_6858040 | -
Imidazole acetaldehyde:NAD+ oxidoreductase | H2O + NAD + Imidazole acetaldehyde <-> 2 H+ + NADH + 4-Imidazoleacetate | cytosol | 1.2.1.3, 1.1.1.70 | gnl_DSMZ_unitig_0_quiver_consensus_1266793_1265372 or gnl_DSMZ_unitig_0_quiver_consensus_1271596_1270181 or gnl_DSMZ_unitig_0_quiver_consensus_2336076_2337554 or gnl_DSMZ_unitig_0_quiver_consensus_240730_242166 or gnl_DSMZ_unitig_0_quiver_consensus_2675802_2677316 or gnl_DSMZ_unitig_0_quiver_consensus_3129301_3130752 or gnl_DSMZ_unitig_0_quiver_consensus_3474543_3475964 or gnl_DSMZ_unitig_0_quiver_consensus_3929091_3930542 or gnl_DSMZ_unitig_0_quiver_consensus_398718_397255 or gnl_DSMZ_unitig_0_quiver_consensus_4062040_4060589 or gnl_DSMZ_unitig_0_quiver_consensus_4098407_4096932 or gnl_DSMZ_unitig_0_quiver_consensus_4192410_4190968 or gnl_DSMZ_unitig_0_quiver_consensus_4339104_4340543 or gnl_DSMZ_unitig_0_quiver_consensus_5575875_5574460 or gnl_DSMZ_unitig_0_quiver_consensus_6231957_6233459 or gnl_DSMZ_unitig_0_quiver_consensus_6529508_6530965 or gnl_DSMZ_unitig_0_quiver_consensus_6630116_6631471 or gnl_DSMZ_unitig_0_quiver_consensus_6859512_6858040 | -
3alpha,7alpha-Dihydroxy-5beta-cholestan-26-al:NAD+ oxidoreductase | H2O + NAD + 3alpha,7alpha-Dihydroxy-5beta-cholestan-26-al <-> 2 H+ + NADH + 3alpha,7alpha-Dihydroxy-5beta-cholestanate | cytosol | 1.2.1.3, 1.1.1.70 | gnl_DSMZ_unitig_0_quiver_consensus_1266793_1265372 or gnl_DSMZ_unitig_0_quiver_consensus_1271596_1270181 or gnl_DSMZ_unitig_0_quiver_consensus_2336076_2337554 or gnl_DSMZ_unitig_0_quiver_consensus_240730_242166 or gnl_DSMZ_unitig_0_quiver_consensus_2675802_2677316 or gnl_DSMZ_unitig_0_quiver_consensus_3129301_3130752 or gnl_DSMZ_unitig_0_quiver_consensus_3474543_3475964 or gnl_DSMZ_unitig_0_quiver_consensus_3929091_3930542 or gnl_DSMZ_unitig_0_quiver_consensus_398718_397255 or gnl_DSMZ_unitig_0_quiver_consensus_4062040_4060589 or gnl_DSMZ_unitig_0_quiver_consensus_4098407_4096932 or gnl_DSMZ_unitig_0_quiver_consensus_4192410_4190968 or gnl_DSMZ_unitig_0_quiver_consensus_4339104_4340543 or gnl_DSMZ_unitig_0_quiver_consensus_5575875_5574460 or gnl_DSMZ_unitig_0_quiver_consensus_6231957_6233459 or gnl_DSMZ_unitig_0_quiver_consensus_6529508_6530965 or gnl_DSMZ_unitig_0_quiver_consensus_6630116_6631471 or gnl_DSMZ_unitig_0_quiver_consensus_6859512_6858040 | -
3,4-Dihydroxymandelaldehyde:NAD+ oxidoreductase | H2O + NAD + 3,4-Dihydroxymandelaldehyde <-> 2 H+ + NADH + Dihydroxymandelic acid | cytosol | 1.2.1.5 | gnl_DSMZ_unitig_0_quiver_consensus_1266793_1265372 or gnl_DSMZ_unitig_0_quiver_consensus_1271596_1270181 or gnl_DSMZ_unitig_0_quiver_consensus_2336076_2337554 or gnl_DSMZ_unitig_0_quiver_consensus_240730_242166 or gnl_DSMZ_unitig_0_quiver_consensus_2675802_2677316 or gnl_DSMZ_unitig_0_quiver_consensus_3129301_3130752 or gnl_DSMZ_unitig_0_quiver_consensus_3474489_3475952 or gnl_DSMZ_unitig_0_quiver_consensus_3929091_3930542 or gnl_DSMZ_unitig_0_quiver_consensus_398703_397282 or gnl_DSMZ_unitig_0_quiver_consensus_4062040_4060589 or gnl_DSMZ_unitig_0_quiver_consensus_4098407_4096932 or gnl_DSMZ_unitig_0_quiver_consensus_4192410_4190968 or gnl_DSMZ_unitig_0_quiver_consensus_4339104_4340543 or gnl_DSMZ_unitig_0_quiver_consensus_5575875_5574460 or gnl_DSMZ_unitig_0_quiver_consensus_5932850_5931411 or gnl_DSMZ_unitig_0_quiver_consensus_6231957_6233459 or gnl_DSMZ_unitig_0_quiver_consensus_6529508_6530965 or gnl_DSMZ_unitig_0_quiver_consensus_6630116_6631471 or gnl_DSMZ_unitig_0_quiver_consensus_6859512_6858040 | -
3-Methoxy-4-hydroxyphenylglycolaldehyde:NAD+ oxidoreductase | H2O + NAD + 3-Methoxy-4-hydroxyphenylglycolaldehyde <-> 2 H+ + NADH + Vanillylmandelic acid | cytosol | 1.2.1.5 | gnl_DSMZ_unitig_0_quiver_consensus_1266793_1265372 or gnl_DSMZ_unitig_0_quiver_consensus_1271596_1270181 or gnl_DSMZ_unitig_0_quiver_consensus_2336076_2337554 or gnl_DSMZ_unitig_0_quiver_consensus_240730_242166 or gnl_DSMZ_unitig_0_quiver_consensus_2675802_2677316 or gnl_DSMZ_unitig_0_quiver_consensus_3129301_3130752 or gnl_DSMZ_unitig_0_quiver_consensus_3474489_3475952 or gnl_DSMZ_unitig_0_quiver_consensus_3929091_3930542 or gnl_DSMZ_unitig_0_quiver_consensus_398703_397282 or gnl_DSMZ_unitig_0_quiver_consensus_4062040_4060589 or gnl_DSMZ_unitig_0_quiver_consensus_4098407_4096932 or gnl_DSMZ_unitig_0_quiver_consensus_4192410_4190968 or gnl_DSMZ_unitig_0_quiver_consensus_4339104_4340543 or gnl_DSMZ_unitig_0_quiver_consensus_5575875_5574460 or gnl_DSMZ_unitig_0_quiver_consensus_5932850_5931411 or gnl_DSMZ_unitig_0_quiver_consensus_6231957_6233459 or gnl_DSMZ_unitig_0_quiver_consensus_6529508_6530965 or gnl_DSMZ_unitig_0_quiver_consensus_6630116_6631471 or gnl_DSMZ_unitig_0_quiver_consensus_6859512_6858040 | -
5-Hydroxyindoleacetaldehyde:NAD+ oxidoreductase | H2O + NAD + 5-Hydroxyindoleacetaldehyde <-> 2 H+ + NADH + 5-Hydroxyindoleacetate | cytosol | 1.2.1.3, 1.1.1.70 | gnl_DSMZ_unitig_0_quiver_consensus_1266793_1265372 or gnl_DSMZ_unitig_0_quiver_consensus_1271596_1270181 or gnl_DSMZ_unitig_0_quiver_consensus_2336076_2337554 or gnl_DSMZ_unitig_0_quiver_consensus_240730_242166 or gnl_DSMZ_unitig_0_quiver_consensus_2675802_2677316 or gnl_DSMZ_unitig_0_quiver_consensus_3129301_3130752 or gnl_DSMZ_unitig_0_quiver_consensus_3474543_3475964 or gnl_DSMZ_unitig_0_quiver_consensus_3929091_3930542 or gnl_DSMZ_unitig_0_quiver_consensus_398718_397255 or gnl_DSMZ_unitig_0_quiver_consensus_4062040_4060589 or gnl_DSMZ_unitig_0_quiver_consensus_4098407_4096932 or gnl_DSMZ_unitig_0_quiver_consensus_4192410_4190968 or gnl_DSMZ_unitig_0_quiver_consensus_4339104_4340543 or gnl_DSMZ_unitig_0_quiver_consensus_5575875_5574460 or gnl_DSMZ_unitig_0_quiver_consensus_6231957_6233459 or gnl_DSMZ_unitig_0_quiver_consensus_6529508_6530965 or gnl_DSMZ_unitig_0_quiver_consensus_6630116_6631471 or gnl_DSMZ_unitig_0_quiver_consensus_6859512_6858040 | -

Subsystem: ceramide degradation by alpha-oxidation